NAD Metabolism in Paenibacillus senegalensis JC66 type strain JC66
Subsystem of EMBL GEMs Paenibacillus senegalensis JC66 type strain JC66, a genome-scale metabolic model of Paenibacillus senegalensis JC66 type strain JC66. It holds 6 reactions and 4 genes.
The model file names no subsystems; reactions are grouped by the subsystem or pathway that their identifiers have in BiGG, VMH, KEGG or MetaCyc, so a group may be only a fragment of its pathway.

1. Nicotinate-mononucleotide adenylyltransferase, EC 6.3.5.1
   ATP + Deamino-NAD+ + L-Glutamine + H2O -> AMP + L-Glutamate + H+ + NAD+ + Diphosphate  (cytosol)
   Genes: WP_010273209.1

2. Nicotinamide ribonucleotide phosphohydrolase, EC 3.1.3.5
   H2O + NMN -> Phosphate + N Ribosylnicotinamide C11H15N2O5  (cytosol)
   Genes: WP_010278072.1

3. Purine nucleoside phosphorylase, EC 2.4.2.1
   Phosphate + N Ribosylnicotinamide C11H15N2O5 <-> H+ + Nicotinamide + Alpha-D-Ribose 1-phosphate  (cytosol)
   Genes: WP_010273986.1 or WP_010273989.1

4. Nucleotide phosphatase, EC 2.4.2.1
   H+ + Nicotinate + Alpha-D-Ribose 1-phosphate -> Phosphate + Nicotinate D-ribonucleoside  (cytosol)
   Genes: WP_010273986.1

5. Nicotinate D-ribonucleotide synthase (ATP), EC 2.7.1.173
   ATP + Nicotinate D-ribonucleoside -> ADP + H+ + Nicotinate D-ribonucleotide  (cytosol)

6. 5'-nucleotidase, EC 3.1.3.5
   H2O + Nicotinate D-ribonucleotide -> Phosphate + Nicotinate D-ribonucleoside  (cytosol)
   Genes: WP_010278072.1

Genes: WP_010273209.1, WP_010278072.1, WP_010273986.1, WP_010273989.1